One subsystem of v4.1.2 (Halion1/dFBA-Y.lipo), a genome-scale metabolic model of Yarrowia lipolytica: 138 reactions and 97 genes (part 1 of 2).

1. 2-deoxy-D-arabino-heptulosonate 7-phosphate synthetase, EC 2.5.1.54
   D-erythrose 4-phosphate + H2O + phosphoenolpyruvate -> 7-phospho-2-dehydro-3-deoxy-D-arabino-heptonic acid + phosphate  (mitochondrion)
   Genes: YALI0B20020g or YALI0C06952g

2. 2-methylcitrate synthase, EC 2.3.3.1
   H2O + oxaloacetate + propionyl-CoA -> 2-methylcitrate + CoA + H+  (mitochondrion)
   Genes: YALI0E00638g or YALI0E02684g
   Evidence: PMID 16332871 Closed in the default model.

3. 2-oxo-4-methyl-3-carboxypentanoate decarboxylation, EC 2.6.1.42
   (2S)-2-isopropyl-3-oxosuccinate + H+ -> 4-methyl-2-oxopentanoate + CO2  (mitochondrion)
   Genes: YALI0D01265g
   Note: Reaction included due to orthology and bidirectional BLAST with S. cerevisiae gene, added by getModelFromHomology

4. leucine transaminase, EC 2.6.1.42
   2-oxoglutarate + L-leucine <-> 4-methyl-2-oxopentanoate + L-glutamate  (mitochondrion)
   Genes: YALI0D01265g
   Evidence: PMID 8798704
   Note: Reaction included due to orthology and bidirectional BLAST with S. cerevisiae gene, added by getModelFromHomology

5. acteylornithine transaminase, EC 2.6.1.11
   2-acetamido-5-oxopentanoate + L-glutamate -> 2-oxoglutarate + N(2)-acetyl-L-ornithine  (mitochondrion)
   Genes: YALI0D22847g
   Note: Reaction included due to orthology and bidirectional BLAST with S. cerevisiae gene, added by getModelFromHomology

6. isoleucine transaminase, EC 2.6.1.42
   2-oxoglutarate + L-isoleucine <-> (S)-3-methyl-2-oxopentanoate + L-glutamate  (mitochondrion)
   Genes: YALI0D01265g
   Evidence: PMID 8798704
   Note: Reaction included due to orthology and bidirectional BLAST with S. cerevisiae gene, added by getModelFromHomology

7. aspartate transaminase, EC 2.6.1.1
   L-glutamate + oxaloacetate -> 2-oxoglutarate + L-aspartate  (mitochondrion)
   Genes: YALI0B02178g or YALI0F29337g
   Evidence: PMID 1482685
   Note: Reaction included due to orthology with S. cerevisiae gene

8. L-alanine transaminase, EC 2.6.1.2
   2-oxoglutarate + L-alanine <-> L-glutamate + pyruvate  (mitochondrion)
   Genes: YALI0D06325g
   Note: Reaction included due to orthology and bidirectional BLAST with S. cerevisiae gene, added by getModelFromHomology

9. N-acteylglutamate synthase, EC 2.3.1.1, 2.3.1.35
   acetyl-CoA + L-glutamate -> CoA + H+ + N-acetyl-L-glutamate  (mitochondrion)
   Genes: YALI0E13057g
   Note: Reaction included due to bidirectional BLAST with S. cerevisiae gene, added by getModelFromHomology

10. acetylglutamate kinase, EC 1.2.1.38, 2.7.2.8
   ATP + N-acetyl-L-glutamate -> ADP + N-acetyl-L-gamma-glutamyl phosphate  (mitochondrion)
   Genes: YALI0B17666g
   Note: Reaction included due to orthology and bidirectional BLAST with S. cerevisiae gene, added by getModelFromHomology

11. N-acetyl-g-glutamyl-phosphate reductase, EC 1.2.1.38, 2.7.2.8
   H+ + N-acetyl-L-gamma-glutamyl phosphate + NADPH -> 2-acetamido-5-oxopentanoate + NADP(+) + phosphate  (mitochondrion)
   Genes: YALI0B17666g
   Note: Reaction included due to orthology and bidirectional BLAST with S. cerevisiae gene, added by getModelFromHomology

12. isocitrate dehydrogenase, EC 1.1.1.42
   isocitrate + NADP(+) -> 2-oxoglutarate + CO2 + NADPH  (mitochondrion)
   Genes: YALI0F04095g
   Evidence: PMID 1989987, 8099357
   Note: Reaction included due to bidirectional BLAST with S. cerevisiae gene, added by getModelFromHomology

13. L-erythro-4-hydroxyglutamate:2-oxoglutarate aminotransferase, EC 2.6.1.1
   2-oxoglutarate + erythro-4-hydroxy-L-glutamic acid -> L-glutamate + 4-hydroxy-2-oxoglutarate  (mitochondrion)
   Genes: YALI0B02178g or YALI0F29337g
   Note: Reaction included due to orthology with S. cerevisiae gene

14. ornithine transacetylase, EC 2.3.1.1, 2.3.1.35
   L-glutamate + N(2)-acetyl-L-ornithine -> N-acetyl-L-glutamate + ornithine  (mitochondrion)
   Genes: YALI0E13057g
   Note: Reaction included due to bidirectional BLAST with S. cerevisiae gene, added by getModelFromHomology

15. valine transaminase, mitochondiral, EC 2.6.1.42
   2-oxoglutarate + L-valine <-> 3-methyl-2-oxobutanoate + L-glutamate  (mitochondrion)
   Genes: YALI0D01265g
   Evidence: PMID 9748245
   Note: Reaction included due to orthology and bidirectional BLAST with S. cerevisiae gene, added by getModelFromHomology

16. 2-isopropylmalate synthase, EC 2.3.3.13
   3-methyl-2-oxobutanoate + acetyl-CoA + H2O -> CoA + H+ + 2-isopropylmalate  (mitochondrion)
   Genes: YALI0B07447g
   Evidence: PMID 6090272
   Note: Reaction included due to bidirectional BLAST with S. cerevisiae gene, added by getModelFromHomology

17. homocitrate synthase, EC 2.3.3.14
   2-oxoglutarate + acetyl-CoA + H2O -> CoA + H+ + homocitrate  (mitochondrion)
   Genes: YALI0F31075g
   Note: Reaction included due to orthology and bidirectional BLAST with S. cerevisiae gene, added by getModelFromHomology

18. 2-methylcitrate dehydratase, EC 4.2.1.36
   homocitrate <-> but-1-ene-1,2,4-tricarboxylic acid + H2O  (mitochondrion)
   Genes: YALI0E02728g
   Evidence: PMID 5908136
   Note: Reaction included due to orthology and bidirectional BLAST with S. cerevisiae gene, added by getModelFromHomology

19. homoacontinate hydratase, EC 4.2.1.36
   but-1-ene-1,2,4-tricarboxylic acid + H2O <-> homoisocitrate  (mitochondrion)
   Genes: YALI0E02728g
   Evidence: PMID 2507177
   Note: Reaction included due to orthology and bidirectional BLAST with S. cerevisiae gene, added by getModelFromHomology

20. homoisocitrate dehydrogenase, EC 1.1.1.87
   homoisocitrate + NAD -> 2-oxoadipic acid + CO2 + H+ + NADH  (mitochondrion)
   Genes: YALI0D10593g
   Evidence: PMID 10714900
   Note: Reaction included due to orthology and bidirectional BLAST with S. cerevisiae gene, added by getModelFromHomology

21. 2-aceto-2-hydroxybutanoate synthase, EC 2.2.1.6
   2-oxobutanoate + H+ + pyruvate -> (S)-2-acetyl-2-hydroxybutanoate + CO2  (mitochondrion)
   Genes: YALI0C00253g or (YALI0C09636g and YALI0C00253g)
   Evidence: PMID 8972574
   Note: Reaction included due to orthology and bidirectional BLAST with S. cerevisiae gene, added by getModelFromHomology, manual curated grRules

22. ketol-acid reductoisomerase (2-aceto-2-hydroxybutanoate), EC 1.1.1.86
   (S)-2-acetyl-2-hydroxybutanoate + H+ + NADPH -> (2R,3R)-2,3-dihydroxy-3-methylpentanoate + NADP(+)  (mitochondrion)
   Genes: YALI0D03135g
   Evidence: PMID 3027658
   Note: Reaction included due to orthology and bidirectional BLAST with S. cerevisiae gene, added by getModelFromHomology

23. dihydroxy-acid dehydratase (2,3-dihydroxy-3-methylpentanoate), EC 4.2.1.9
   (2R,3R)-2,3-dihydroxy-3-methylpentanoate -> (S)-3-methyl-2-oxopentanoate + H2O  (mitochondrion)
   Genes: YALI0C23408g
   Evidence: PMID 14576278
   Note: Reaction included due to orthology and bidirectional BLAST with S. cerevisiae gene, added by getModelFromHomology

24. acetolactate synthase, EC 2.2.1.6
   H+ + 2 pyruvate -> 2-acetyllactic acid + CO2  (mitochondrion)
   Genes: YALI0C00253g or (YALI0C09636g and YALI0C00253g)
   Evidence: PMID 8972574
   Note: Reaction included due to orthology and bidirectional BLAST with S. cerevisiae gene, added by getModelFromHomology, manual curated grRules

25. acetohydroxy acid isomeroreductase, EC 1.1.1.86
   2-acetyllactic acid + H+ + NADPH -> (R)-2,3-dihydroxy-3-methylbutanoate + NADP(+)  (mitochondrion)
   Genes: YALI0D03135g
   Evidence: PMID 8972574
   Note: Reaction included due to orthology and bidirectional BLAST with S. cerevisiae gene, added by getModelFromHomology

26. dihydroxy-acid dehydratase (2,3-dihydroxy-3-methylbutanoate), EC 4.2.1.9
   (R)-2,3-dihydroxy-3-methylbutanoate -> 3-methyl-2-oxobutanoate + H2O  (mitochondrion)
   Genes: YALI0C23408g
   Evidence: PMID 14576278
   Note: Reaction included due to orthology and bidirectional BLAST with S. cerevisiae gene, added by getModelFromHomology

27. 3-isopropylmalate dehydratase, EC 4.2.1.33
   (2R,3S)-3-isopropylmalate <-> 2-isopropylmaleic acid + H2O  (cytoplasm)
   Genes: YALI0B01364g
   Evidence: PMID 3071717
   Note: Reaction included due to orthology and bidirectional BLAST with S. cerevisiae gene, added by getModelFromHomology

28. 2-isopropylmalate hydratase, EC 4.2.1.33
   2-isopropylmaleic acid + H2O <-> 2-isopropylmalate  (cytoplasm)
   Genes: YALI0B01364g
   Evidence: PMID 3071717
   Note: Reaction included due to orthology and bidirectional BLAST with S. cerevisiae gene, added by getModelFromHomology

29. 3-isopropylmalate dehydrogenase, EC 1.1.1.85
   (2R,3S)-3-isopropylmalate + NAD -> (2S)-2-isopropyl-3-oxosuccinate + H+ + NADH  (cytoplasm)
   Genes: YALI0C00407g
   Evidence: PMID 6297759
   Note: Identified by MENECO to produce biomass components

30. 2-oxo-4-methyl-3-carboxypentanoate decarboxylation, EC 2.6.1.42
   (2S)-2-isopropyl-3-oxosuccinate + H+ -> 4-methyl-2-oxopentanoate + CO2  (cytoplasm)
   Genes: YALI0F19910g
   Note: Reaction included due to orthology and bidirectional BLAST with S. cerevisiae gene, added by getModelFromHomology

31. leucine transaminase, EC 2.6.1.42
   2-oxoglutarate + L-leucine <-> 4-methyl-2-oxopentanoate + L-glutamate  (cytoplasm)
   Genes: YALI0F19910g
   Evidence: PMID 9748245
   Note: Reaction included due to orthology and bidirectional BLAST with S. cerevisiae gene, added by getModelFromHomology

32. 2-aminoadipate transaminase, EC 2.6.1.39, 2.6.1.57, 2.6.1.7
   2-oxoadipic acid + L-glutamate <-> 2-oxoglutarate + L-2-aminoadipate  (cytoplasm)
   Genes: YALI0E08360g or YALI0E20977g or YALI0E28787g
   Evidence: PMID 10714900, 19342587
   Note: Reaction included due to orthology and bidirectional BLAST with S. cerevisiae gene, added by getModelFromHomology

33. aspartate transaminase, EC 2.6.1.1
   2-oxoglutarate + L-aspartate <-> L-glutamate + oxaloacetate  (cytoplasm)
   Genes: YALI0B02178g or YALI0F29337g
   Evidence: PMID 1859361
   Note: Reaction included due to bidirectional BLAST with S. cerevisiae gene, added by getModelFromHomology

34. glutamate 5-kinase, EC 2.7.2.11
   ATP + L-glutamate -> ADP + L-gamma-glutamyl phosphate  (cytoplasm)
   Genes: YALI0A19206g
   Note: Reaction included due to orthology and bidirectional BLAST with S. cerevisiae gene, added by getModelFromHomology

35. glutamate-5-semialdehyde dehydrogenase, EC 1.2.1.41
   H+ + L-gamma-glutamyl phosphate + NADPH -> L-glutamic 5-semialdehyde + NADP(+) + phosphate  (cytoplasm)
   Genes: YALI0E30481g
   Note: Reaction included due to orthology and bidirectional BLAST with S. cerevisiae gene, added by getModelFromHomology

36. isocitrate dehydrogenase (NADP), EC 1.1.1.42
   isocitrate + NADP(+) -> 2-oxoglutarate + CO2 + NADPH  (cytoplasm)
   Genes: YALI0F04095g
   Evidence: PMID 9175438
   Note: Reaction included due to orthology and bidirectional BLAST with S. cerevisiae gene, added by getModelFromHomology

37. glutamate synthase (NADH2), EC 1.4.1.14
   2-oxoglutarate + H+ + L-glutamine + NADH -> 2 L-glutamate + NAD  (cytoplasm)
   Genes: YALI0B19998g
   Evidence: PMID 9657994
   Note: Reaction included due to orthology and bidirectional BLAST with S. cerevisiae gene, added by getModelFromHomology

38. glutamine synthetase, EC 6.3.1.2
   ammonium + ATP + L-glutamate -> ADP + H+ + L-glutamine + phosphate  (cytoplasm)
   Genes: YALI0F00506g
   Evidence: PMID 9611819
   Note: Reaction included due to bidirectional BLAST with S. cerevisiae gene, added by getModelFromHomology

39. anthranilate synthase, EC 4.1.3.27
   chorismate + L-glutamine -> anthranilate + H+ + L-glutamate + pyruvate  (cytoplasm)
   Genes: YALI0E14751g and YALI0D11110g
   Evidence: PMID 8001582
   Note: Reaction included due to orthology and bidirectional BLAST with S. cerevisiae gene, added by getModelFromHomology

40. anthranilate phosphoribosyltransferase, EC 2.4.2.18
   anthranilate + PRPP -> diphosphate + N-(5-phospho-beta-D-ribosyl)anthranilate  (cytoplasm)
   Genes: YALI0D27170g
   Note: Reaction included due to orthology and bidirectional BLAST with S. cerevisiae gene, added by getModelFromHomology

41. phosphoribosylanthranilate isomerase, EC 5.3.1.24
   N-(5-phospho-beta-D-ribosyl)anthranilate -> 1-(2-carboxyphenylamino)-1-deoxy-D-ribulose 5-phosphate  (cytoplasm)
   Genes: YALI0B07667g
   Evidence: PMID 348687
   Note: Reaction included due to bidirectional BLAST with S. cerevisiae gene, added by getModelFromHomology

42. indole-3-glycerol-phosphate synthase, EC 4.1.1.48, 4.1.3.27
   1-(2-carboxyphenylamino)-1-deoxy-D-ribulose 5-phosphate + H+ -> 1-C-(indol-3-yl)glycerol 3-phosphate + CO2 + H2O  (cytoplasm)
   Genes: YALI0D11110g
   Evidence: PMID 6323449
   Note: Reaction included due to orthology and bidirectional BLAST with S. cerevisiae gene, added by getModelFromHomology

43. tryptophan synthase (indoleglycerol phosphate), EC 4.2.1.20
   1-C-(indol-3-yl)glycerol 3-phosphate + L-serine -> glyceraldehyde 3-phosphate + H2O + L-tryptophan  (cytoplasm)
   Genes: YALI0F24893g
   Evidence: PMID 6342605
   Note: Reaction included due to orthology and bidirectional BLAST with S. cerevisiae gene, added by getModelFromHomology

44. fructose-bisphosphate aldolase, EC 4.1.2.13
   D-fructose 1,6-bisphosphate <-> dihydroxyacetone phosphate + glyceraldehyde 3-phosphate  (cytoplasm)
   Genes: YALI0E26004g
   Evidence: PMID 8435847
   Note: Reaction included due to orthology and bidirectional BLAST with S. cerevisiae gene, added by getModelFromHomology

45. D-fructose 1-phosphate D-glyceraldehyde-3-phosphate-lyase, EC 4.1.2.13
   D-fructose 1-phosphate <-> D-glyceraldehyde + dihydroxyacetone phosphate  (cytoplasm)
   Genes: YALI0E26004g
   Note: Reaction included due to orthology and bidirectional BLAST with S. cerevisiae gene, added by getModelFromHomology

46. sedoheptulose 1,7-bisphosphate D-glyceraldehyde-3-phosphate-lyase, EC 4.1.2.13
   sedoheptulose 1,7-bisphosphate <-> D-erythrose 4-phosphate + dihydroxyacetone phosphate  (cytoplasm)
   Genes: YALI0E26004g
   Note: Reaction included due to orthology and bidirectional BLAST with S. cerevisiae gene, added by getModelFromHomology

47. 3-deoxy-D-arabino-heptulosonate 7-phosphate synthetase, EC 2.5.1.54
   D-erythrose 4-phosphate + H2O + phosphoenolpyruvate -> 7-phospho-2-dehydro-3-deoxy-D-arabino-heptonic acid + phosphate  (cytoplasm)
   Genes: YALI0B20020g or YALI0C06952g
   Evidence: PMID 2880280
   Note: Reaction included due to orthology and bidirectional BLAST with S. cerevisiae gene, added by getModelFromHomology

48. 3-dehydroquinate synthase, EC 1.1.1.25, 2.5.1.19, 2.7.1.71, 4.2.1.10, 4.2.3.4
   7-phospho-2-dehydro-3-deoxy-D-arabino-heptonic acid -> 3-dehydroquinate + phosphate  (cytoplasm)
   Genes: YALI0F12639g
   Evidence: PMID 6355828
   Note: Reaction included due to orthology and bidirectional BLAST with S. cerevisiae gene, added by getModelFromHomology

49. 3-dehydroquinate dehydratase, EC 1.1.1.25, 2.5.1.19, 2.7.1.71, 4.2.1.10, 4.2.3.4
   3-dehydroquinate -> 3-dehydroshikimate + H2O  (cytoplasm)
   Genes: YALI0F12639g
   Note: Reaction included due to orthology and bidirectional BLAST with S. cerevisiae gene, added by getModelFromHomology

50. shikimate dehydrogenase, EC 1.1.1.25, 2.5.1.19, 2.7.1.71, 4.2.1.10, 4.2.3.4
   3-dehydroshikimate + H+ + NADPH -> NADP(+) + shikimate  (cytoplasm)
   Genes: YALI0F12639g
   Evidence: PMID 6355828
   Note: Reaction included due to orthology and bidirectional BLAST with S. cerevisiae gene, added by getModelFromHomology

51. shikimate kinase, EC 1.1.1.25, 2.5.1.19, 2.7.1.71, 4.2.1.10, 4.2.3.4
   ATP + shikimate -> 3-phosphoshikimic acid + ADP + H+  (cytoplasm)
   Genes: YALI0F12639g
   Evidence: PMID 6355828
   Note: Reaction included due to orthology and bidirectional BLAST with S. cerevisiae gene, added by getModelFromHomology

52. 3-phosphoshikimate 1-carboxyvinyltransferase, EC 1.1.1.25, 2.5.1.19, 2.7.1.71, 4.2.1.10, 4.2.3.4
   3-phosphoshikimic acid + phosphoenolpyruvate -> 5-O-(1-carboxyvinyl)-3-phosphoshikimic acid + phosphate  (cytoplasm)
   Genes: YALI0F12639g
   Evidence: PMID 6355828
   Note: Reaction included due to orthology and bidirectional BLAST with S. cerevisiae gene, added by getModelFromHomology

53. chorismate synthase, EC 4.2.3.5
   5-O-(1-carboxyvinyl)-3-phosphoshikimic acid -> chorismate + phosphate  (cytoplasm)
   Genes: YALI0D17930g
   Evidence: PMID 8971708
   Note: Reaction included due to orthology and bidirectional BLAST with S. cerevisiae gene, added by getModelFromHomology

54. chorismate mutase, EC 5.4.99.5
   chorismate -> prephenate  (cytoplasm)
   Genes: YALI0E17479g
   Evidence: PMID 3027508
   Note: Reaction included due to orthology and bidirectional BLAST with S. cerevisiae gene, added by getModelFromHomology

55. prephenate dehydratase, EC 4.2.1.51
   H+ + prephenate -> CO2 + H2O + keto-phenylpyruvate  (cytoplasm)
   Genes: YALI0B17336g
   Evidence: PMID 7502583
   Note: Reaction included due to orthology with S. cerevisiae gene, added by getModelFromHomology

56. phenylalanine transaminase, EC 2.6.1.39, 2.6.1.57
   2-oxoglutarate + L-phenylalanine <-> keto-phenylpyruvate + L-glutamate  (cytoplasm)
   Genes: YALI0E20977g
   Evidence: PMID 9491082, 9491083
   Note: Reaction included due to orthology and bidirectional BLAST with S. cerevisiae gene, added by getModelFromHomology

57. histidinol-phosphate transaminase, EC 2.6.1.9
   3-(imidazol-4-yl)-2-oxopropyl dihydrogen phosphate + L-glutamate -> 2-oxoglutarate + L-histidinol phosphate  (cytoplasm)
   Genes: YALI0E01254g
   Note: Reaction included due to orthology and bidirectional BLAST with S. cerevisiae gene, added by getModelFromHomology

58. isoleucine transaminase, EC 2.6.1.42
   2-oxoglutarate + L-isoleucine <-> (S)-3-methyl-2-oxopentanoate + L-glutamate  (cytoplasm)
   Genes: YALI0F19910g
   Evidence: PMID 8798704
   Note: Reaction included due to orthology and bidirectional BLAST with S. cerevisiae gene, added by getModelFromHomology

59. phosphoserine transaminase, EC 2.6.1.52
   3-phospho-hydroxypyruvate + L-glutamate -> 2-oxoglutarate + 3-phospho-serine  (cytoplasm)
   Genes: YALI0F06468g
   Evidence: PMID 8017107
   Note: Reaction included due to orthology and bidirectional BLAST with S. cerevisiae gene, added by getModelFromHomology

60. L-erythro-4-hydroxyglutamate:2-oxoglutarate aminotransferase, EC 2.6.1.1
   2-oxoglutarate + erythro-4-hydroxy-L-glutamic acid -> L-glutamate + 4-hydroxy-2-oxoglutarate  (cytoplasm)
   Genes: YALI0B02178g or YALI0F29337g
   Note: Reaction included due to bidirectional BLAST with S. cerevisiae gene, added by getModelFromHomology

61. saccharopine dehydrogenase (NADP, L-glutamate forming), EC 1.5.1.10
   H+ + L-allysine + L-glutamate + NADPH -> H2O + L-saccharopine + NADP(+)  (cytoplasm)
   Genes: YALI0D22891g
   Evidence: PMID 3123231
   Note: Reaction included due to orthology and bidirectional BLAST with S. cerevisiae gene, added by getModelFromHomology

62. saccharopine dehydrogenase (NAD, L-lysine forming), EC 1.5.1.7
   H2O + L-saccharopine + NAD -> 2-oxoglutarate + H+ + L-lysine + NADH  (cytoplasm)
   Genes: YALI0B15444g
   Evidence: PMID 3928261
   Note: Reaction included due to orthology and bidirectional BLAST with S. cerevisiae gene, added by getModelFromHomology

63. tryptophan transaminase, EC 2.6.1.39, 2.6.1.57
   2-oxoglutarate + L-tryptophan -> indole-3-pyruvate + L-glutamate  (cytoplasm)
   Genes: YALI0E20977g
   Evidence: PMID 9491082, 9491083
   Note: Reaction included due to orthology and bidirectional BLAST with S. cerevisiae gene, added by getModelFromHomology

64. tyrosine transaminase, EC 2.6.1.39, 2.6.1.57
   3-(4-hydroxyphenyl)pyruvate + L-glutamate <-> 2-oxoglutarate + L-tyrosine  (cytoplasm)
   Genes: YALI0E20977g
   Evidence: PMID 9491082, 9491083
   Note: Reaction included due to orthology and bidirectional BLAST with S. cerevisiae gene, added by getModelFromHomology

65. valine transaminase, EC 2.6.1.42
   2-oxoglutarate + L-valine <-> 3-methyl-2-oxobutanoate + L-glutamate  (cytoplasm)
   Genes: YALI0F19910g
   Evidence: PMID 9748245
   Note: Reaction included due to orthology and bidirectional BLAST with S. cerevisiae gene, added by getModelFromHomology

66. 2-isopropylmalate synthase, EC 2.3.3.13
   3-methyl-2-oxobutanoate + acetyl-CoA + H2O -> 2-isopropylmalate + CoA + H+  (cytoplasm)
   Genes: YALI0B07447g
   Evidence: PMID 6090272
   Note: Reaction included due to bidirectional BLAST with S. cerevisiae gene, added by getModelFromHomology

67. phosphoserine phosphatase (L-serine), EC 3.1.3.3
   3-phospho-serine + H2O -> L-serine + phosphate  (cytoplasm)
   Genes: YALI0B20438g
   Evidence: PMID 1326413
   Note: Reaction included due to orthology and bidirectional BLAST with S. cerevisiae gene, added by getModelFromHomology

Subsystem: Biosynthesis of amino acids